Glycerolipid metabolism - Cobetia sp. 4B
KEGG pathway cobb00561
Organism: Cobetia sp. 4B (Prokaryotes > Bacteria > other Gammaproteobacteria > Cobetia)
Derived from the reference map by orthology, which does not show that the pathway is active here.
Class: Metabolism > Lipid metabolism

[Reactions]
sn-Glycerol 3-phosphate => 1-Acyl-sn-glycerol 3-phosphate. sn-Glycerol 3-phosphate + Acyl-CoA <=> 1-Acyl-sn-glycerol 3-phosphate + CoA (R00851, EC 2.3.1.15). Catalysed by glycerol-3-phosphate O-acyltransferase: plsB (H2O77_15085).
1-Acyl-sn-glycerol 3-phosphate => Phosphatidate. Phosphatidate + CoA <=> 1-Acyl-sn-glycerol 3-phosphate + Acyl-CoA (R02241, EC 2.3.1.51). Catalysed by 1-acyl-sn-glycerol-3-phosphate acyltransferase: H2O77_16825.
Glycerol => sn-Glycerol 3-phosphate. ATP + Glycerol <=> ADP + sn-Glycerol 3-phosphate (R00847, EC 2.7.1.30). Catalysed by glycerol kinase: glpK (H2O77_12370).
Acyl phosphate + sn-Glycerol 3-phosphate => 1-Acyl-sn-glycerol 3-phosphate. Acyl phosphate + sn-Glycerol 3-phosphate <=> 1-Acyl-sn-glycerol 3-phosphate + Orthophosphate (R12241, EC 2.3.1.275). Catalysed by acyl phosphate:glycerol-3-phosphate acyltransferase: H2O77_15420.
1,2-Diacyl-sn-glycerol => Phosphatidate. ATP + 1,2-Diacyl-sn-glycerol <=> ADP + Phosphatidate (R02240, EC 2.7.1.107). Catalysed by diacylglycerol kinase (ATP): H2O77_15500.
Digalactosyl-diacylglycerol => 1,2-Diacyl-3-beta-D-galactosyl-sn-glycerol. Digalactosyl-diacylglycerol + H2O <=> 1,2-Diacyl-3-beta-D-galactosyl-sn-glycerol + D-Galactose (R04470, EC 3.2.1.22). Catalysed by alpha-galactosidase: H2O77_09175.
Glycerone => Glycerone phosphate. ATP + Glycerone <=> ADP + Glycerone phosphate (R01011, EC 2.7.1.29). Catalysed by glycerone kinase: H2O77_13065.
D-Glyceraldehyde <=> D-Glycerate. D-Glyceraldehyde + NAD+ + H2O <=> D-Glycerate + NADH + H+ (R01752, EC 1.2.1.3). Catalysed by aldehyde dehydrogenase (NAD+): H2O77_07070, H2O77_10600.
D-Glycerate => 2-Phospho-D-glycerate. D-Glycerate + ATP <=> 2-Phospho-D-glycerate + ADP (R08572, EC 2.7.1.165). Catalysed by glycerate 2-kinase: H2O77_12090.
Glycerol <=> D-Glyceraldehyde. Glycerol + NADP+ <=> D-Glyceraldehyde + NADPH + H+ (R01041, EC 1.1.1.2). Catalysed by alcohol dehydrogenase (NADP+): H2O77_10220.
Acyl-[acyl-carrier protein] => Acyl phosphate. Acyl-[acyl-carrier protein] + Orthophosphate <=> Acyl phosphate + Acyl-carrier protein (R12240, EC 2.3.1.274). Catalysed by phosphate acyltransferase: plsX (H2O77_04445).
